Glycine, serine and threonine metabolism in Chlamydia trachomatis L1/440/LN
Subsystem of Path2Models BMID000000142714, a genome-scale metabolic model of Chlamydia trachomatis L1/440/LN. It holds 10 reactions and 15 genes.
The model assigns no subsystems; reactions are grouped by the KEGG pathway of their KEGG reaction, so a group may be only a fragment of its pathway. Arrows are two-way because the pipeline did not curate directions.

reaction | equation | compartment | EC | gene rule | PMID
MNXR4195_i: 2-Phospho-D-glycerate 2,3-phosphomutase | 3-phospho-D-glycerate <=> 2-phospho-D-glycerate | intracellular | 5.4.2.1, 5.4.2.4 | L1440_00766 or MetaCyc_GJU4_763_MONOMER | -
MNXR861_i: ATP:L-aspartate 4-phosphotransferase | ATP + L-aspartate(1-) <=> 4-phosphonato-L-aspartic acid(2-) + ADP | intracellular | 2.7.2.4 | L1440_00378 or MetaCyc_GJU4_383_MONOMER or MetaCyc_GJU4_713_MONOMER | -
MNXR832_i: L-Aspartate-4-semialdehyde:NADP+ oxidoreductase (phosphorylating) | H(+) + 4-phosphonato-L-aspartic acid(2-) + NADPH <=> L-aspartate 4-semialdehyde + NADP(+) + phosphate | intracellular | 1.2.1.11 | L1440_00379 or MetaCyc_GJU4_384_MONOMER | -
MNXR3045_i: L-homoserine:NADP+ oxidoreductase | H(+) + L-aspartate 4-semialdehyde + NADPH <=> L-homoserine zwitterion + NADP(+) | intracellular | 1.1.1.3 | MetaCyc_GJU4_383_MONOMER | -
MNXR2572_i: dihydrolipoylprotein:NAD+ oxidoreductase | H(+) + NADH(2-) + lipoylprotein <=> dihydrolipoylprotein + NAD(+) | intracellular | 1.8.1.4 | L1440_00588 | -
MNXR55550_i: S-aminomethyldihydrolipoylprotein:(6S)-tetrahydrofolate aminomethyltransferase (ammonia-forming) | NH4(+) + dihydrolipoylprotein + (6R)-5,10-methylenetetrahydrofolate <=> (6S)-5,6,7,8-tetrahydrofolate + S(8)-aminomethyldihydrolipoylprotein | intracellular | 2.1.2.10 | L1440_00454 | -
MNXR2619_i: 5,10-Methylenetetrahydrofolate:glycine hydroxymethyltransferase | (6R)-5,10-methylenetetrahydrofolate + H2O + glycine <=> L-serine + (6S)-5,6,7,8-tetrahydrofolate | intracellular | 2.1.2.1 | L1440_00454 or MetaCyc_GJU4_458_MONOMER | -
MNXR58187_i: CDP-diacylglycerol:L-serine 3-phosphatidyltransferase | H(+) + CMP + 3-sn-phosphatidyl-L-serine <=> a CDP-diacylglycerol + L-serine | intracellular | 2.7.8.8 | L1440_00882 or MetaCyc_GJU4_879_MONOMER | -
MNXR5139_i: L-serine hydro-lyase [adding 1-C-(indol-3-yl)glycerol 3-phosphate; L-tryptophan and glyceraldehyde-3-phosphate-forming] | H2O + D-glyceraldehyde 3-phosphate + L-tryptophan zwitterion <=> L-serine + (1S,2R)-1-C-(indol-3-yl)glycerol 3-phosphate(2-) | intracellular | 4.2.1.20 | L1440_00172 or L1440_00173 or MetaCyc_GJU4_176_MONOMER | -
MNXR5465_i: L-Serine:glyoxylate aminotransferase | L-serine + glyoxylate <=> glycine + 3-hydroxypyruvate | intracellular | 2.6.1.45 | L1440_00454 | -